Glycine and Serine Metabolism in an organism or community that the file does not name
Subsystem of SRR9222464.asm1 (Gibbons-Lab/2021_microbiome_course_data), a genome-scale metabolic model of an organism or community that the file does not name. It holds 13 reactions and 16 genes.
The model file names no subsystems; reactions are grouped by the subsystem or pathway that their identifiers have in BiGG, VMH, KEGG or MetaCyc, so a group may be only a fragment of its pathway.

reaction | equation | compartment | EC | gene rule | PMID
AHGDx: (S)-alpha-hydroxyglutarate dehydrogenase | (S)-2-Hydroxyglutarate + NAD+ ⇌ 2-Oxoglutarate + H+ + NADH | cytosol | 1.1.1.272, 1.1.1.399 | k141_168_93 or k141_57_57 | -
DSERDHr: D-serine dehydrogenase | NADP+ + D-Serine ⇌ 2-Aminomalonate semialdehyde + H+ + NADPH | cytosol | - | k141_168_24 | -
LSERDHr: L-serine dehydrogenase | NADP+ + L-Serine ⇌ 2-Aminomalonate semialdehyde + H+ + NADPH | cytosol | 1.1.1.276 | k141_168_24 | -
GLYCK2: Glycerate kinase | ATP + (R)-Glycerate → D-Glycerate 2-phosphate + ADP + H+ | cytosol | 2.7.1.165, 2.7.1.31 | k141_157_28 | -
HSDxi: Homoserine dehydrogenase  NADH   irreversible | L-Aspartate 4-semialdehyde + H+ + NADH → L-Homoserine + NAD+ | cytosol | 1.1.1.3 | k141_12_62 | -
PGCD: Phosphoglycerate dehydrogenase | 3-Phospho-D-glycerate + NAD+ → 3-Phosphohydroxypyruvate + H+ + NADH | cytosol | 1.1.1.95 | k141_157_21 or k141_168_99 or k141_57_57 | -
PSERT: Phosphoserine transaminase | 3-Phosphohydroxypyruvate + L-Glutamate → 2-Oxoglutarate + O-Phospho-L-serine | cytosol | 2.6.1.52 | k141_57_56 | -
PSP_L: Phosphoserine phosphatase (L-serine) | H2O + O-Phospho-L-serine → Phosphate + L-Serine | cytosol | 3.1.3.3 | k141_141_60 | -
GHMT2r: Glycine hydroxymethyltransferase, reversible | L-Serine + 5,6,7,8-Tetrahydrofolate ⇌ Glycine + H2O + 5,10-Methylenetetrahydrofolate | cytosol | 2.1.2.1 | k141_131_78 | -
SERD_L: L-serine deaminase | L-Serine → Ammonium + Pyruvate | cytosol | 4.3.1.15, 4.3.1.17, 4.3.1.19 | k141_168_126 or k141_25_3 or (k141_25_3 and k141_25_4) | -
SARCOX: Sarcosine oxidase | H2O + O2 + Sarcosine → Formaldehyde + Glycine + Hydrogen peroxide | cytosol | 1.5.3.1 | k141_21_16 | -
SERD_D: D-serine deaminase | D-Serine → Ammonium + Pyruvate | cytosol | 4.3.1.18 | k141_12_76 or k141_25_3 | -
THRD: L-threonine dehydrogenase | NAD+ + L-Threonine → L-2-Amino-3-oxobutanoate + H+ + NADH | cytosol | 1.1.1.103 | k141_125_81 | -